Path2Models BMID000000142214: Biosynthesis of unsaturated fatty acids
Organism: Vibrio cholerae serotype O1 (strain ATCC 39541 / Ogawa 395 / O395)
9 reactions and 13 genes.
The model assigns no subsystems; reactions are grouped by the KEGG pathway of their KEGG reaction, so a group may be only a fragment of its pathway. Arrows are two-way because the pipeline did not curate directions.

reaction | equation | compartment | EC | gene rule | PMID
MNXR148_i: R07764 | H2O + (2E)-Octadecenoyl-[acp] <-> 3-Hydroxyoctadecanoyl-[acp] | intracellular | 4.2.1.134 | VC395_2365 | -
MNXR192_i: R07763 | H(+) + 3-Oxostearoyl-[acp] + NADPH <-> 3-Hydroxyoctadecanoyl-[acp] + NADP(+) | intracellular | 1.1.1.100 | VC395_2136 | -
MNXR60504_i: R07759 | H(+) + 3-oxooctadecanoyl-CoA(4-) + NADPH <-> 3-hydroxyoctadecanoyl-CoA(4-) + NADP(+) | intracellular | 1.1.1.-, 1.1.1.211, 1.1.1.330 | VC395_2136 | -
MNXR36453_i: R07762 | CO(2) + 3-Oxostearoyl-[acp] + holo-[acyl-carrier protein] <-> carboxyacetyl-[acyl-carrier protein] + palmitoyl-[acyl-carrier protein] | intracellular | 2.3.1.179, 2.3.1.199, 2.3.1.41 | VC395_2134 or VC395_2223 | -
MNXR44311_i: R07951 | H2O + (2E,6Z,9Z,12Z,15Z,18Z)-Tetracosahexa-2,6,9,12,15,18-enoyl-CoA <-> (6Z,9Z,12Z,15Z,18Z)-3-Hydroxytetracosapenta-6,9,12,15,18-enoyl-CoA | intracellular | 4.2.1.- | VC395_0197 or VC395_1061 | -
MNXR1988_i: Palmitoyl-CoA hydrolase | H2O + palmitoyl-CoA <-> H(+) + palmitate + CoA | intracellular | 3.1.2.2, 3.1.2.22 | VC395_1819 or VC395_1077 or VC395_A0532 or VC395_2100 or VC395_2598 or MetaCyc_GI4W_3163_MONOMER or MetaCyc_GI4W_1645_MONOMER | -
MNXR1990_i: Stearoyl-CoA hydrolase | H2O + stearoyl-CoA(4-) <-> H(+) + CoA + stearate | intracellular | 3.1.2.2, 3.1.2.20 | VC395_1077 or VC395_A0532 | -
MNXR1991_i: Oleoyl-CoA hydrolase | H2O + oleoyl-CoA(4-) <-> H(+) + CoA + oleate | intracellular | 3.1.2.-, 3.1.2.2, 3.1.2.20 | VC395_1077 or VC395_A0532 | -
MNXR44302_i: R07935 | H2O + (2E,6Z,9Z,12Z,15Z,18Z,21Z)-Tetracosahepta-2,6,9,12,15,18,21-enoyl- CoA <-> (6Z,9Z,12Z,15Z,18Z,21Z)-3-Hydroxytetracosahexa-6,9,12,15,18,21- enoyl-CoA | intracellular | 4.2.1.-, 4.2.1.74 | VC395_0197 or VC395_1061 | -

Genes: VC395_2365, VC395_2134, VC395_2223, VC395_2136, VC395_0197, VC395_1061, VC395_1819, VC395_1077, VC395_A0532, VC395_2100, VC395_2598, MetaCyc_GI4W_3163_MONOMER, MetaCyc_GI4W_1645_MONOMER